One carbon pool by folate in an organism or community that the file does not name
Subsystem of bin7.fa_assembly.RAST.mdl (vicru93/Community-scale-metabolic-modelling-in-AD), a genome-scale metabolic model of an organism or community that the file does not name. It holds 9 reactions and 11 genes.
The model file names no subsystems; reactions are grouped by the subsystem or pathway that their identifiers have in BiGG, VMH, KEGG or MetaCyc, so a group may be only a fragment of its pathway.

1. 5,10-methylenetetrahydrofolate:NADP+ oxidoreductase (rxn00907_c0), EC 1.5.1.5
   NADP + 5-10-Methylenetetrahydrofolate ⇌ NADPH + 5-10-Methenyltetrahydrofolate  (cytosol)
   Genes: bin7.fa_assembly.RAST.CDS.1188

2. 5,10-Methenyltetrahydrofolate 5-hydrolase(decyclizing) (rxn01211_c0), EC 3.5.4.9
   H2O + 5-10-Methenyltetrahydrofolate ⇌ H+ + 10-Formyltetrahydrofolate  (cytosol)
   Genes: bin7.fa_assembly.RAST.CDS.1188

3. 5-Formiminotetrahydrofolate ammonia-lyase (cyclizing) (rxn01654_c0), EC 4.3.1.4
   NH3 + 5-10-Methenyltetrahydrofolate → 2 H+ + 5-Formiminotetrahydrofolate  (cytosol)
   Genes: bin7.fa_assembly.RAST.CDS.1221_mRNA and bin7.fa_assembly.RAST.CDS.1221

4. S-Aminomethyldihydrolipoylprotein:(6S)-tetrahydrofolate aminomethyltransferase (ammonia-forming) (rxn01652_c0), EC 2.1.2.10
   H2O + 5-10-Methenyltetrahydrofolate ⇌ H+ + 5-Formyltetrahydrofolate  (cytosol)
   Genes: bin7.fa_assembly.RAST.CDS.787_mRNA and bin7.fa_assembly.RAST.CDS.1682 and bin7.fa_assembly.RAST.CDS.1682_mRNA and bin7.fa_assembly.RAST.CDS.787

5. 5-Formyltetrahydrofolate cyclo-ligase (ADP-forming) (rxn01653_c0), EC 6.3.3.2
   ATP + 5-Formyltetrahydrofolate → ADP + Phosphate + 5-10-Methenyltetrahydrofolate  (cytosol)
   Genes: bin7.fa_assembly.RAST.CDS.25 and bin7.fa_assembly.RAST.CDS.25_mRNA

6. 5-methyltetrahydrofolate:NAD+ oxidoreductase (rxn04954_c0), EC 1.5.1.20
   NADH + H+ + 5-10-Methylenetetrahydrofolate → NAD + 5-Methyltetrahydrofolate  (cytosol)

7. Dihydrofolate:NADP+ oxidoreductase (rxn01602_c0), EC 1.5.1.3
   Folate + NADPH + H+ → NADP + Dihydrofolate  (cytosol)

8. 5,6,7,8-Tetrahydrofolate:NADP+ oxidoreductase (rxn00686_c0), EC 1.5.1.3
   NADPH + H+ + Dihydrofolate → NADP + Tetrahydrofolate  (cytosol)

9. Formate:tetrahydrofolate ligase (ADP-forming) (rxn00690_c0), EC 6.3.4.3
   ATP + Formate + Tetrahydrofolate → ADP + Phosphate + 10-Formyltetrahydrofolate  (cytosol)
   Genes: bin7.fa_assembly.RAST.CDS.1222 and bin7.fa_assembly.RAST.CDS.1222_mRNA